AGORA2 Staphylococcus aureus ST228 15532: Glycerophospholipid metabolism (part 2 of 2)
Organism: Staphylococcus aureus ST228 15532
157 reactions and 22 genes.

- CTP + proton + 1,2-diisopentadecanoyl-sn-glycerol 3-phosphate (13-methyl-tetradecanoyl, iso-C15) => CDP-1,2-diisopentadecanoylglycerol (13-methyl-tetradecanoyl, iso-C15) + Diphosphate in the cytosol. isopentadecanoyl-phosphatidate cytidylyltransferase (EC 2.7.7.41), encoded by Staphylococcus_aureus_ST228_15532__.RAST.CDS.1131.
- CDP-1,2-diisopentadecanoylglycerol (13-methyl-tetradecanoyl, iso-C15) + Glycerol 3-phosphate => CMP + proton + Phosphatidylglycerophosphate (13-methyltetradecanoyl, iso-C15) in the cytosol. isopentadecanoyl-CDPdiacylglycerolsn-glycerol-3-phosphate 3-phosphatidyltransferase (EC 2.7.8.5), encoded by Staphylococcus_aureus_ST228_15532__.RAST.CDS.1153.
- Glycerol 3-phosphate + proton + fa6coa,Iso-C16:0 CoA Isohexadecanoyl-CoA => 1-isohexadecanoyl-sn-glycerol 3-phosphate (14-methyl-pentadecanoyl, iso-C16) + Coenzyme A in the cytosol. isohexadecanoyl-glycerol-3-phosphate O-acyltransferase (EC 2.3.1.15), encoded by Staphylococcus_aureus_ST228_15532__.RAST.CDS.1225 and Staphylococcus_aureus_ST228_15532__.RAST.CDS.1099.
- 1-isohexadecanoyl-sn-glycerol 3-phosphate (14-methyl-pentadecanoyl, iso-C16) + fa6coa,Iso-C16:0 CoA Isohexadecanoyl-CoA => Coenzyme A + proton + 1,2-diisohexadecanoyl-sn-glycerol 3-phosphate (14-methyl-pentadecanoyl, iso-C16) in the cytosol. isohexadecanoyl-1-acylglycerol-3-phosphate O-acyltransferase (EC 2.3.1.51), encoded by Staphylococcus_aureus_ST228_15532__.RAST.CDS.1600.
- CTP + proton + 1,2-diisohexadecanoyl-sn-glycerol 3-phosphate (14-methyl-pentadecanoyl, iso-C16) => CDP-1,2-diisohexadecanoylglycerol (14-methyl-pentadecanoyl, iso-C16) + Diphosphate in the cytosol. isohexadecanoyl-phosphatidate cytidylyltransferase (EC 2.7.7.41), encoded by Staphylococcus_aureus_ST228_15532__.RAST.CDS.1131.
- CDP-1,2-diisohexadecanoylglycerol (14-methyl-pentadecanoyl, iso-C16) + Glycerol 3-phosphate => CMP + proton + Phosphatidylglycerophosphate (14-methylpentadecanoyl, iso-C16) in the cytosol. isohexadecanoyl-CDPdiacylglycerolsn-glycerol-3-phosphate 3-phosphatidyltransferase (EC 2.7.8.5), encoded by Staphylococcus_aureus_ST228_15532__.RAST.CDS.1153.
- Glycerol 3-phosphate + fa11coa, Iso-C17:0 CoA Isoheptadecanoyl-CoA => 1-isoheptadecanoyl-sn-glycerol 3-phosphate (15-methyl-hexadecanoyl, iso-C17) + Coenzyme A in the cytosol. isoheptadecanoyl-glycerol-3-phosphate O-acyltransferase (EC 2.3.1.15), encoded by Staphylococcus_aureus_ST228_15532__.RAST.CDS.1225 and Staphylococcus_aureus_ST228_15532__.RAST.CDS.1099.
- 1-isoheptadecanoyl-sn-glycerol 3-phosphate (15-methyl-hexadecanoyl, iso-C17) + fa11coa, Iso-C17:0 CoA Isoheptadecanoyl-CoA => Coenzyme A + 1,2-diisoheptadecanoyl-sn-glycerol 3-phosphate (15-methyl-hexadecanoyl, iso-C17) in the cytosol. isoheptadecanoyl-1-acylglycerol-3-phosphate O-acyltransferase (EC 2.3.1.51), encoded by Staphylococcus_aureus_ST228_15532__.RAST.CDS.1600.
- CTP + proton + 1,2-diisoheptadecanoyl-sn-glycerol 3-phosphate (15-methyl-hexadecanoyl, iso-C17) => CDP-1,2-diisoheptadecanoylglycerol (15-methyl-hexadecanoyl, iso-C17) + Diphosphate in the cytosol. isoheptadecanoyl-phosphatidate cytidylyltransferase (EC 2.7.7.41), encoded by Staphylococcus_aureus_ST228_15532__.RAST.CDS.1131.
- CDP-1,2-diisoheptadecanoylglycerol (15-methyl-hexadecanoyl, iso-C17) + Glycerol 3-phosphate => CMP + proton + Phosphatidylglycerophosphate (15-methyl-hexadecanoyl, iso-C17) in the cytosol. isoheptadecanoyl-CDPdiacylglycerolsn-glycerol-3-phosphate 3-phosphatidyltransferase (EC 2.7.8.5), encoded by Staphylococcus_aureus_ST228_15532__.RAST.CDS.1153.
- Water + Phosphatidylglycerophosphate (15-methyl-hexadecanoyl, iso-C17) => Phosphatidylglycerol (15-methyl-hexadecanoyl, iso-C17) + hydrogenphosphate in the cytosol. isoheptadecanoyl-Phosphatidylglycerophosphate phosphohydrolase (EC 3.1.3.27), no gene assigned.
- CDP-1,2-diisoheptadecanoylglycerol (15-methyl-hexadecanoyl, iso-C17) + L-serine => CMP + proton + Phosphatidylserine (15-methyl-hexadecanoyl, iso-C17) in the cytosol. isoheptadecanoyl-CDPdiacylglycerol-serine O-phosphatidyltransferase (EC 2.7.8.8), no gene assigned.
- proton + Phosphatidylserine (15-methyl-hexadecanoyl, iso-C17) => Carbon dioxide + Phosphatidylethanolamine (15-methyl-hexadecanoyl, iso-C17) in the cytosol. isoheptadecanoyl-phosphatidylserine decarboxylase (EC 4.1.1.65), no gene assigned.
- CTP + Glycerol 3-phosphate + proton => CDPglycerol + Diphosphate in the cytosol. glycerol-3-phosphate cytidylyltransferase (EC 2.7.7.39), encoded by Staphylococcus_aureus_ST228_15532__.RAST.CDS.593.
- Glycerol 3-phosphate + Nicotinamide adenine dinucleotide <=> Dihydroxyacetone phosphate + proton + Nicotinamide adenine dinucleotide - reduced in the cytosol. Glycerol-3-Phosphate Dehydrogenase (NAD) (EC 1.1.1.94), encoded by Staphylococcus_aureus_ST228_15532__.RAST.CDS.1344.
- Dihydroxyacetone phosphate + Water => glycerone + hydrogenphosphate in the cytosol. Alkaline Phosphatase (EC 3.1.3.1), encoded by Staphylococcus_aureus_ST228_15532__.RAST.CDS.2485.
- Glycerol 3-phosphate + Nicotinamide adenine dinucleotide phosphate => Dihydroxyacetone phosphate + proton + Nicotinamide adenine dinucleotide phosphate - reduced in the cytosol. glycerol-3-phosphate dehydrogenase (NADP) (EC 1.1.1.94), encoded by Staphylococcus_aureus_ST228_15532__.RAST.CDS.1344.
- Glycerol 3-phosphate + Ubiquinone-8 => Dihydroxyacetone phosphate + Ubiquinol-8 in the cytosol. glycerol-3-phosphate dehydrogenase (ubiquinone-8) (EC 1.1.99.5), encoded by Staphylococcus_aureus_ST228_15532__.RAST.CDS.1170.
- Glycerol 3-phosphate + Menaquinone 8 => Dihydroxyacetone phosphate + Menaquinol 8 in the cytosol. glycerol-3-phosphate dehydrogenase (menaquinone-8) (EC 1.1.99.5), encoded by Staphylococcus_aureus_ST228_15532__.RAST.CDS.1170.
- 2-Demethylmenaquinone 8 + Glycerol 3-phosphate => 2-Demethylmenaquinol 8 + Dihydroxyacetone phosphate in the cytosol. glycerol-3-phosphate dehydrogenase (demethylmenaquinone-8) (EC 1.1.99.5), encoded by Staphylococcus_aureus_ST228_15532__.RAST.CDS.1170.
- Flavin adenine dinucleotide oxidized + Glycerol 3-phosphate => Dihydroxyacetone phosphate + Flavin adenine dinucleotide reduced in the cytosol. glycerol 3 phosphate dehydrogenase FAD irreversible, encoded by Staphylococcus_aureus_ST228_15532__.RAST.CDS.1170.
- CDP-1,2-dioctadecanoylglycerol + L-serine => CMP + proton + phosphatidylserine (dioctadecanoyl, n-C18:0) in the cytosol. Phosphatidylserine syntase (n-C18:0) (EC 2.7.8.8), no gene assigned.
- proton + phosphatidylserine (dioctadecanoyl, n-C18:0) => Carbon dioxide + phosphatidylethanolamine (dioctadecanoyl, n-C18:0) in the cytosol. Phosphatidylserine decarboxylase (n-C18:0) (EC 4.1.1.65), no gene assigned.
- 1,2-Dianteisopentadecanoyl-sn-glycerol + UDPglucose <=> proton + Monoglucosyl-1,2 dianteisopentadecanoylglycerol + UDP in the cytosol. anteisopentadecanoyl-UDP-glucosyltransferase (monoglucosyl), encoded by Staphylococcus_aureus_ST228_15532__.RAST.CDS.884.
- Monoglucosyl-1,2 dianteisopentadecanoylglycerol + UDPglucose <=> Diglucosyl-1,2 dianteisopentadecanoylglycerol + proton + UDP in the cytosol. anteisopentadecanoyl-UDP-glucosyltransferase (diglucosyl), encoded by Staphylococcus_aureus_ST228_15532__.RAST.CDS.884.
- ATP + Coenzyme A + Pimelate => AMP + Pimeloyl-CoA + Diphosphate in the cytosol. 6-carboxyhexanoate-CoA ligase (EC 6.2.1.14), no gene assigned.
- 1,2-Diacyl-sn-glycerol (didodecanoyl, n-C12:0) + ATP => ADP + proton + 1,2-didodecanoyl-sn-glycerol 3-phosphate in the cytosol. diacylglycerol kinase (n-C12:0) (EC 2.7.1.107), encoded by Staphylococcus_aureus_ST228_15532__.RAST.CDS.1445.
- 1,2-Diacyl-sn-glycerol (ditetradecanoyl, n-C14:0) + ATP => ADP + proton + 1,2-ditetradecanoyl-sn-glycerol 3-phosphate in the cytosol. diacylglycerol kinase (n-C14:0) (EC 2.7.1.107), encoded by Staphylococcus_aureus_ST228_15532__.RAST.CDS.1445.
- 1,2-Diacyl-sn-glycerol (ditetradec-7-enoyl, n-C14:1) + ATP => ADP + proton + 1,2-ditetradec-7-enoyl-sn-glycerol 3-phosphate in the cytosol. diacylglycerol kinase (n-C14:1) (EC 2.7.1.107), encoded by Staphylococcus_aureus_ST228_15532__.RAST.CDS.1445.
- 1,2-Diacyl-sn-glycerol (dihexadecanoyl, n-C16:0) + ATP => ADP + proton + 1,2-dihexadecanoyl-sn-glycerol 3-phosphate in the cytosol. diacylglycerol kinase (n-C16:0) (EC 2.7.1.107), encoded by Staphylococcus_aureus_ST228_15532__.RAST.CDS.1445.
- 1,2-Diacyl-sn-glycerol (dihexadec-9-enoyl, n-C16:1) + ATP => ADP + proton + 1,2-dihexadec-9-enoyl-sn-glycerol 3-phosphate in the cytosol. diacylglycerol kinase (n-C16:1) (EC 2.7.1.107), encoded by Staphylococcus_aureus_ST228_15532__.RAST.CDS.1445.
- 1,2-Diacyl-sn-glycerol (dioctadecanoyl, n-C18:0) + ATP => ADP + proton + 1,2-dioctadecanoyl-sn-glycerol 3-phosphate in the cytosol. diacylglycerol kinase (n-C18:0) (EC 2.7.1.107), encoded by Staphylococcus_aureus_ST228_15532__.RAST.CDS.1445.
- 1,2-Diacyl-sn-glycerol (dioctadec-11-enoyl, n-C18:1) + ATP => ADP + proton + 1,2-dioctadec-11-enoyl-sn-glycerol 3-phosphate in the cytosol. diacylglycerol kinase (n-C18:1) (EC 2.7.1.107), encoded by Staphylococcus_aureus_ST228_15532__.RAST.CDS.1445.
- sn-Glycero-3-phosphocholine + Water => Choline + Glycerol 3-phosphate + proton in the cytosol. Glycerophosphodiester Phosphodiesterase (Glycerophosphocholine) (EC 3.1.4.2, 3.1.4.46), encoded by (Staphylococcus_aureus_ST228_15532__.RAST.CDS.28 or Staphylococcus_aureus_ST228_15532__.RAST.CDS.986) or (Staphylococcus_aureus_ST228_15532__.RAST.CDS.197 or Staphylococcus_aureus_ST228_15532__.RAST.CDS.826 or Staphylococcus_aureus_ST228_15532__.RAST.CDS.1594).
- 1,2-Dianteisoheptadecanoyl-sn-glycerol + ATP => ADP + proton + 1,2-dianteisoheptadecanoyl-sn-glycerol 3-phosphate (14-methyl-hexadecanoyl, anteiso-C17) in the cytosol. anteisoheptadecanoyl-Diacylglycerol kinase (EC 2.7.1.107), encoded by Staphylococcus_aureus_ST228_15532__.RAST.CDS.1445.
- 1,2-Dianteisopentadecanoyl-sn-glycerol + ATP => ADP + proton + 1,2-dianteisopentadecanoyl-sn-glycerol 3-phosphate (12-methyl-tetradecanoyl, anteiso-C15) in the cytosol. anteisopentadecanoyl-Diacylglycerol kinase (EC 2.7.1.107), encoded by Staphylococcus_aureus_ST228_15532__.RAST.CDS.1445.
- 1,2-Diisoheptadecanoyl-sn-glycerol + ATP => ADP + proton + 1,2-diisoheptadecanoyl-sn-glycerol 3-phosphate (15-methyl-hexadecanoyl, iso-C17) in the cytosol. isoheptadecanoyl-Diacylglycerol kinase (EC 2.7.1.107), encoded by Staphylococcus_aureus_ST228_15532__.RAST.CDS.1445.
- 1,2-Diisohexadecanoyl-sn-glycerol + ATP => ADP + proton + 1,2-diisohexadecanoyl-sn-glycerol 3-phosphate (14-methyl-pentadecanoyl, iso-C16) in the cytosol. isohexadecanoyl-Diacylglycerol kinase (EC 2.7.1.107), encoded by Staphylococcus_aureus_ST228_15532__.RAST.CDS.1445.
- 1,2-Diisopentadecanoyl-sn-glycerol + ATP => ADP + proton + 1,2-diisopentadecanoyl-sn-glycerol 3-phosphate (13-methyl-tetradecanoyl, iso-C15) in the cytosol. isopentadecanoyl-Diacylglycerol kinase (EC 2.7.1.107), encoded by Staphylococcus_aureus_ST228_15532__.RAST.CDS.1445.
- 1,2-Diisotetradecanoyl-sn-glycerol + ATP => ADP + proton + 1,2-diisotetradecanoyl-sn-glycerol 3-phosphate (12-methyl-tridecanoyl, iso-C14) in the cytosol. isotetradecanoyl-Diacylglycerol kinase (EC 2.7.1.107), encoded by Staphylococcus_aureus_ST228_15532__.RAST.CDS.1445.
- 1-Acyl-sn-glycero-3-phosphoethanolamine (n-C12:0) + Water => laurate + sn-Glycero-3-phosphoethanolamine + proton in the cytosol. Lysophospholipase L1 (2-acylglycerophosphoethanolamine, n-C12:0) (EC 3.1.1.5), encoded by Staphylococcus_aureus_ST228_15532__.RAST.CDS.1171 or Staphylococcus_aureus_ST228_15532__.RAST.CDS.1636.
- sn-Glycero-3-phosphoethanolamine + Water => Ethanolamine + Glycerol 3-phosphate + proton in the cytosol. Glycerophosphodiester phosphodiesterase (Glycerophosphoethanolamine) (EC 3.1.4.46), encoded by (Staphylococcus_aureus_ST228_15532__.RAST.CDS.28 or Staphylococcus_aureus_ST228_15532__.RAST.CDS.986) or (Staphylococcus_aureus_ST228_15532__.RAST.CDS.1594 or Staphylococcus_aureus_ST228_15532__.RAST.CDS.197 or Staphylococcus_aureus_ST228_15532__.RAST.CDS.826).
- 1-Acyl-sn-glycero-3-phosphoethanolamine (n-C14:0) + Water => sn-Glycero-3-phosphoethanolamine + proton + tetradecanoate (n-C14:0) in the cytosol. Lysophospholipase L1 (2-acylglycerophosphoethanolamine, n-C14:0) (EC 3.1.1.5), encoded by Staphylococcus_aureus_ST228_15532__.RAST.CDS.1636 or Staphylococcus_aureus_ST228_15532__.RAST.CDS.1171.
- 1-Acyl-sn-glycero-3-phosphoethanolamine (n-C14:1) + Water => sn-Glycero-3-phosphoethanolamine + proton + tetradecenoate (n-C14:1) in the cytosol. Lysophospholipase L1 (2-acylglycerophosphoethanolamine, n-C14:1) (EC 3.1.1.5), encoded by Staphylococcus_aureus_ST228_15532__.RAST.CDS.1636 or Staphylococcus_aureus_ST228_15532__.RAST.CDS.1171.
- 1-Acyl-sn-glycero-3-phosphoethanolamine (n-C16:0) + Water => sn-Glycero-3-phosphoethanolamine + proton + Hexadecanoate (n-C16:0) in the cytosol. Lysophospholipase L1 (2-acylglycerophosphoethanolamine, n-C16:0) (EC 3.1.1.5), encoded by Staphylococcus_aureus_ST228_15532__.RAST.CDS.1636 or Staphylococcus_aureus_ST228_15532__.RAST.CDS.1171.
- 1-Acyl-sn-glycero-3-phosphoethanolamine (n-C16:1) + Water => sn-Glycero-3-phosphoethanolamine + proton + Hexadecenoate (n-C16:1) in the cytosol. Lysophospholipase L1 (2-acylglycerophosphoethanolamine, n-C16:1) (EC 3.1.1.5), encoded by Staphylococcus_aureus_ST228_15532__.RAST.CDS.1636 or Staphylococcus_aureus_ST228_15532__.RAST.CDS.1171.
- 1-Acyl-sn-glycero-3-phosphoethanolamine (n-C18:0) + Water => sn-Glycero-3-phosphoethanolamine + proton + octadecanoate (n-C18:0) in the cytosol. Lysophospholipase L1 (2-acylglycerophosphoethanolamine, n-C18:0) (EC 3.1.1.5), encoded by Staphylococcus_aureus_ST228_15532__.RAST.CDS.1171 or Staphylococcus_aureus_ST228_15532__.RAST.CDS.1636.
- 1-Acyl-sn-glycero-3-phosphoethanolamine (n-C18:1) + Water => sn-Glycero-3-phosphoethanolamine + proton + octadecenoate (n-C18:1) in the cytosol. Lysophospholipase L1 (2-acylglycerophosphoethanolamine, n-C18:1) (EC 3.1.1.5), encoded by Staphylococcus_aureus_ST228_15532__.RAST.CDS.1171 or Staphylococcus_aureus_ST228_15532__.RAST.CDS.1636.
- 1-Acyl-sn-glycero-3-phosphoglycerol (n-C12:0) + Water => laurate + Glycerophosphoglycerol + proton in the cytosol. Lysophospholipase L1 (2-acylglycerophosphoglycerol, n-C12:0) (EC 3.1.1.5), encoded by Staphylococcus_aureus_ST228_15532__.RAST.CDS.1636 or Staphylococcus_aureus_ST228_15532__.RAST.CDS.1171.
- Glycerophosphoglycerol + Water => Glycerol 3-phosphate + Glycerol + proton in the cytosol. Glycerophosphodiester phosphodiesterase (Glycerophosphoglycerol) (EC 3.1.4.46), encoded by (Staphylococcus_aureus_ST228_15532__.RAST.CDS.28 or Staphylococcus_aureus_ST228_15532__.RAST.CDS.986) or (Staphylococcus_aureus_ST228_15532__.RAST.CDS.197 or Staphylococcus_aureus_ST228_15532__.RAST.CDS.826 or Staphylococcus_aureus_ST228_15532__.RAST.CDS.1594).
- 1-Acyl-sn-glycero-3-phosphoglycerol (n-C14:0) + Water => Glycerophosphoglycerol + proton + tetradecanoate (n-C14:0) in the cytosol. Lysophospholipase L1 (2-acylglycerophosphoglycerol, n-C14:0) (EC 3.1.1.5), encoded by Staphylococcus_aureus_ST228_15532__.RAST.CDS.1171 or Staphylococcus_aureus_ST228_15532__.RAST.CDS.1636.
- 1-Acyl-sn-glycero-3-phosphoglycerol (n-C14:1) + Water => Glycerophosphoglycerol + proton + tetradecenoate (n-C14:1) in the cytosol. Lysophospholipase L1 (2-acylglycerophosphoglycerol, n-C14:1) (EC 3.1.1.5), encoded by Staphylococcus_aureus_ST228_15532__.RAST.CDS.1636 or Staphylococcus_aureus_ST228_15532__.RAST.CDS.1171.
- 1-Acyl-sn-glycero-3-phosphoglycerol (n-C16:0) + Water => Glycerophosphoglycerol + proton + Hexadecanoate (n-C16:0) in the cytosol. Lysophospholipase L1 (2-acylglycerophosphoglycerol, n-C16:0) (EC 3.1.1.5), encoded by Staphylococcus_aureus_ST228_15532__.RAST.CDS.1171 or Staphylococcus_aureus_ST228_15532__.RAST.CDS.1636.
- 1-Acyl-sn-glycero-3-phosphoglycerol (n-C16:1) + Water => Glycerophosphoglycerol + proton + Hexadecenoate (n-C16:1) in the cytosol. Lysophospholipase L1 (2-acylglycerophosphoglycerol, n-C16:1) (EC 3.1.1.5), encoded by Staphylococcus_aureus_ST228_15532__.RAST.CDS.1636 or Staphylococcus_aureus_ST228_15532__.RAST.CDS.1171.
- 1-Acyl-sn-glycero-3-phosphoglycerol (n-C18:0) + Water => Glycerophosphoglycerol + proton + octadecanoate (n-C18:0) in the cytosol. Lysophospholipase L1 (2-acylglycerophosphoglycerol, n-C18:0) (EC 3.1.1.5), encoded by Staphylococcus_aureus_ST228_15532__.RAST.CDS.1171 or Staphylococcus_aureus_ST228_15532__.RAST.CDS.1636.
- 1-Acyl-sn-glycero-3-phosphoglycerol (n-C18:1) + Water => Glycerophosphoglycerol + proton + octadecenoate (n-C18:1) in the cytosol. Lysophospholipase L1 (2-acylglycerophosphoglycerol, n-C18:1) (EC 3.1.1.5), encoded by Staphylococcus_aureus_ST228_15532__.RAST.CDS.1171 or Staphylococcus_aureus_ST228_15532__.RAST.CDS.1636.
- 2-dodecanoyl-sn-glycerol 3-phosphate + Water => laurate + Glycerol 3-phosphate + 2 proton in the cytosol. Lysophospholipase L2 (2-acylglycerophosphotidate, n-C12:0) (EC 3.1.1.5), encoded by Staphylococcus_aureus_ST228_15532__.RAST.CDS.1171 or Staphylococcus_aureus_ST228_15532__.RAST.CDS.1636.
- 2-tetradecanoyl-sn-glycerol 3-phosphate + Water => Glycerol 3-phosphate + 2 proton + tetradecanoate (n-C14:0) in the cytosol. Lysophospholipase L2 (2-acylglycerophosphotidate, n-C14:0) (EC 3.1.1.5), encoded by Staphylococcus_aureus_ST228_15532__.RAST.CDS.1636 or Staphylococcus_aureus_ST228_15532__.RAST.CDS.1171.
- 2-tetradec-7-enoyl-sn-glycerol 3-phosphate + Water => Glycerol 3-phosphate + 2 proton + tetradecenoate (n-C14:1) in the cytosol. Lysophospholipase L2 (2-acylglycerophosphotidate, n-C14:1) (EC 3.1.1.5), encoded by Staphylococcus_aureus_ST228_15532__.RAST.CDS.1171 or Staphylococcus_aureus_ST228_15532__.RAST.CDS.1636.
- 2-hexadecanoyl-sn-glycerol 3-phosphate + Water => Glycerol 3-phosphate + 2 proton + Hexadecanoate (n-C16:0) in the cytosol. Lysophospholipase L2 (2-acylglycerophosphotidate, n-C16:0) (EC 3.1.1.5), encoded by Staphylococcus_aureus_ST228_15532__.RAST.CDS.1636 or Staphylococcus_aureus_ST228_15532__.RAST.CDS.1171.
- 2-hexadec-9-enoyl-sn-glycerol 3-phosphate + Water => Glycerol 3-phosphate + 2 proton + Hexadecenoate (n-C16:1) in the cytosol. Lysophospholipase L2 (2-acylglycerophosphotidate, n-C16:1) (EC 3.1.1.5), encoded by Staphylococcus_aureus_ST228_15532__.RAST.CDS.1171 or Staphylococcus_aureus_ST228_15532__.RAST.CDS.1636.
- 2-octadecanoyl-sn-glycerol 3-phosphate + Water => Glycerol 3-phosphate + 2 proton + octadecanoate (n-C18:0) in the cytosol. Lysophospholipase L2 (2-acylglycerophosphotidate, n-C18:0) (EC 3.1.1.5), encoded by Staphylococcus_aureus_ST228_15532__.RAST.CDS.1171 or Staphylococcus_aureus_ST228_15532__.RAST.CDS.1636.
- 2-octadec-11-enoyl-sn-glycerol 3-phosphate + Water => Glycerol 3-phosphate + 2 proton + octadecenoate (n-C18:1) in the cytosol. Lysophospholipase L2 (2-acylglycerophosphotidate, n-C18:1) (EC 3.1.1.5), encoded by Staphylococcus_aureus_ST228_15532__.RAST.CDS.1636 or Staphylococcus_aureus_ST228_15532__.RAST.CDS.1171.
- 2-Acyl-sn-glycero-3-phosphoethanolamine (n-C12:0) + Water => laurate + sn-Glycero-3-phosphoethanolamine + proton in the cytosol. Lysophospholipase L2 (2-acylglycerophosphoethanolamine, n-C12:0) (EC 3.1.1.5), encoded by Staphylococcus_aureus_ST228_15532__.RAST.CDS.1636 or Staphylococcus_aureus_ST228_15532__.RAST.CDS.1171.
- 2-Acyl-sn-glycero-3-phosphoethanolamine (n-C14:0) + Water => sn-Glycero-3-phosphoethanolamine + proton + tetradecanoate (n-C14:0) in the cytosol. Lysophospholipase L2 (2-acylglycerophosphoethanolamine, n-C14:0) (EC 3.1.1.5), encoded by Staphylococcus_aureus_ST228_15532__.RAST.CDS.1636 or Staphylococcus_aureus_ST228_15532__.RAST.CDS.1171.
- 2-Acyl-sn-glycero-3-phosphoethanolamine (n-C14:1) + Water => sn-Glycero-3-phosphoethanolamine + proton + tetradecenoate (n-C14:1) in the cytosol. Lysophospholipase L2 (2-acylglycerophosphoethanolamine, n-C14:1) (EC 3.1.1.5), encoded by Staphylococcus_aureus_ST228_15532__.RAST.CDS.1171 or Staphylococcus_aureus_ST228_15532__.RAST.CDS.1636.
- 2-Acyl-sn-glycero-3-phosphoethanolamine (n-C16:0) + Water => sn-Glycero-3-phosphoethanolamine + proton + Hexadecanoate (n-C16:0) in the cytosol. Lysophospholipase L2 (2-acylglycerophosphoethanolamine, n-C16:0) (EC 3.1.1.5), encoded by Staphylococcus_aureus_ST228_15532__.RAST.CDS.1171 or Staphylococcus_aureus_ST228_15532__.RAST.CDS.1636.
- 2-Acyl-sn-glycero-3-phosphoethanolamine (n-C16:1) + Water => sn-Glycero-3-phosphoethanolamine + proton + Hexadecenoate (n-C16:1) in the cytosol. Lysophospholipase L2 (2-acylglycerophosphoethanolamine, n-C16:1) (EC 3.1.1.5), encoded by Staphylococcus_aureus_ST228_15532__.RAST.CDS.1636 or Staphylococcus_aureus_ST228_15532__.RAST.CDS.1171.
- 2-Acyl-sn-glycero-3-phosphoethanolamine (n-C18:0) + Water => sn-Glycero-3-phosphoethanolamine + proton + octadecanoate (n-C18:0) in the cytosol. Lysophospholipase L2 (2-acylglycerophosphoethanolamine, n-C18:0) (EC 3.1.1.5), encoded by Staphylococcus_aureus_ST228_15532__.RAST.CDS.1171 or Staphylococcus_aureus_ST228_15532__.RAST.CDS.1636.
- 2-Acyl-sn-glycero-3-phosphoethanolamine (n-C18:1) + Water => sn-Glycero-3-phosphoethanolamine + proton + octadecenoate (n-C18:1) in the cytosol. Lysophospholipase L2 (2-acylglycerophosphoethanolamine, n-C18:1) (EC 3.1.1.5), encoded by Staphylococcus_aureus_ST228_15532__.RAST.CDS.1636 or Staphylococcus_aureus_ST228_15532__.RAST.CDS.1171.
- 2-Acyl-sn-glycero-3-phosphoglycerol (n-C12:0) + Water => laurate + Glycerophosphoglycerol + proton in the cytosol. Lysophospholipase L2 (2-acylglycerophosphoglycerol, n-C12:0) (EC 3.1.1.5), encoded by Staphylococcus_aureus_ST228_15532__.RAST.CDS.1171 or Staphylococcus_aureus_ST228_15532__.RAST.CDS.1636.
- 2-Acyl-sn-glycero-3-phosphoglycerol (n-C14:0) + Water => Glycerophosphoglycerol + proton + tetradecanoate (n-C14:0) in the cytosol. Lysophospholipase L2 (2-acylglycerophosphoglycerol, n-C14:0) (EC 3.1.1.5), encoded by Staphylococcus_aureus_ST228_15532__.RAST.CDS.1171 or Staphylococcus_aureus_ST228_15532__.RAST.CDS.1636.
- 2-Acyl-sn-glycero-3-phosphoglycerol (n-C14:1) + Water => Glycerophosphoglycerol + proton + tetradecenoate (n-C14:1) in the cytosol. Lysophospholipase L2 (2-acylglycerophosphoglycerol, n-C14:1) (EC 3.1.1.5), encoded by Staphylococcus_aureus_ST228_15532__.RAST.CDS.1636 or Staphylococcus_aureus_ST228_15532__.RAST.CDS.1171.
- 2-Acyl-sn-glycero-3-phosphoglycerol (n-C16:0) + Water => Glycerophosphoglycerol + proton + Hexadecanoate (n-C16:0) in the cytosol. Lysophospholipase L2 (2-acylglycerophosphoglycerol, n-C16:0) (EC 3.1.1.5), encoded by Staphylococcus_aureus_ST228_15532__.RAST.CDS.1636 or Staphylococcus_aureus_ST228_15532__.RAST.CDS.1171.
- 2-Acyl-sn-glycero-3-phosphoglycerol (n-C16:1) + Water => Glycerophosphoglycerol + proton + Hexadecenoate (n-C16:1) in the cytosol. Lysophospholipase L2 (2-acylglycerophosphoglycerol, n-C16:1) (EC 3.1.1.5), encoded by Staphylococcus_aureus_ST228_15532__.RAST.CDS.1171 or Staphylococcus_aureus_ST228_15532__.RAST.CDS.1636.
- 2-Acyl-sn-glycero-3-phosphoglycerol (n-C18:0) + Water => Glycerophosphoglycerol + proton + octadecanoate (n-C18:0) in the cytosol. Lysophospholipase L2 (2-acylglycerophosphoglycerol, n-C18:0) (EC 3.1.1.5), encoded by Staphylococcus_aureus_ST228_15532__.RAST.CDS.1171 or Staphylococcus_aureus_ST228_15532__.RAST.CDS.1636.
- 2-Acyl-sn-glycero-3-phosphoglycerol (n-C18:1) + Water => Glycerophosphoglycerol + proton + octadecenoate (n-C18:1) in the cytosol. Lysophospholipase L2 (2-acylglycerophosphoglycerol, n-C18:1) (EC 3.1.1.5), encoded by Staphylococcus_aureus_ST228_15532__.RAST.CDS.1171 or Staphylococcus_aureus_ST228_15532__.RAST.CDS.1636.